Gut microbiome atlas model msp_1356: Riboflavin metabolism
Organism: Anaeromassilibacillus sp. An250 (metagenomic species pangenome msp_1356)
4 reactions.
The model file names no subsystems; reactions are grouped by the subsystem or pathway that their identifiers have in BiGG, VMH, KEGG or MetaCyc, so a group may be only a fragment of its pathway.

1. pyrimidine phosphatase (rxn05039), EC 3.1.3.-
   H2O + 5-Amino-6--5-phosphoribitylaminouracil => Phosphate + H+ + 4--1-D-Ribitylamino-5-aminouracil  (cytosol)

2. ATP:FMN adenylyltransferase (rxn00122), EC 2.7.7.2
   ATP + FMN => PPi + FAD  (cytosol)

3. Riboflavin-5-phosphate phosphohydrolase (acid optimum) (rxn00391), EC 3.1.3.2
   H2O + FMN => Phosphate + H+ + Riboflavin  (cytosol)

4. ATP:riboflavin 5'-phosphotransferase (rxn00392), EC 2.7.1.26
   ATP + Riboflavin => ADP + FMN  (cytosol)